# Metabolic pathways - Clavispora lusitaniae CBS 6936 (part 8 of 8)
KEGG pathway clus01100
Organism: Clavispora lusitaniae CBS 6936 (Eukaryotes > Fungi > Ascomycetes > Pichiomycetes)
Genes are placed on KEGG's reference pathway by orthology. The organism may not use every step.

[Further reactions]
  Nicotinamide D-ribonucleotide <=> NAD+. ATP + Nicotinamide D-ribonucleotide <=> Diphosphate + NAD+ (R00137, EC 2.7.7.1, 2.7.7.18). Catalysed by nicotinamide mononucleotide adenylyltransferase: A9F13_07g01584; nicotinamide-nucleotide adenylyltransferase: A9F13_27g00429.
  Nicotinamide-beta-riboside <=> Nicotinamide D-ribonucleotide. ATP + Nicotinamide-beta-riboside <=> ADP + Nicotinamide D-ribonucleotide (R02324, EC 2.7.1.22). Catalysed by nicotinamide/nicotinate riboside kinase: A9F13_16g01199.
  L-Rhamnofuranose <=> L-Rhamnono-1,4-lactone. L-Rhamnofuranose + NAD+ <=> L-Rhamnono-1,4-lactone + NADH + H+ (R03942, EC 1.1.1.173). Catalysed by L-rhamnose 1-dehydrogenase: A9F13_18g00385.
  L-Rhamnono-1,4-lactone <=> L-Rhamnonate. L-Rhamnono-1,4-lactone + H2O <=> L-Rhamnonate (R03772, EC 3.1.1.65). Catalysed by L-rhamnono-1,4-lactonase: A9F13_18g00396.
  L-Rhamnonate <=> 2-Dehydro-3-deoxy-L-rhamnonate. L-Rhamnonate <=> 2-Dehydro-3-deoxy-L-rhamnonate + H2O (R03774, EC 4.2.1.90). Catalysed by L-rhamnonate dehydratase: A9F13_18g00363.
  2-Dehydro-3-deoxy-L-rhamnonate <=> (S)-Lactaldehyde. 2-Dehydro-3-deoxy-L-rhamnonate <=> (S)-Lactaldehyde + Pyruvate (R02261, EC 4.1.2.53). Catalysed by 2-keto-3-deoxy-L-rhamnonate aldolase: A9F13_18g00407.
  Deoxycytidine <=> Deoxyuridine. Deoxycytidine + H2O <=> Deoxyuridine + Ammonia (R02485, EC 3.5.4.5). Catalysed by cytidine deaminase: A9F13_12g00099.
  Deoxyuridine <=> dUMP. dUMP + H2O <=> Deoxyuridine + Orthophosphate (R02102, EC 3.1.3.5, 3.1.3.89). Catalysed by 5'/3'-nucleotidase: A9F13_05g00814; 5'-deoxynucleotidase: A9F13_01g03036.
  Deoxyuridine <=> Uracil. Deoxyuridine + Orthophosphate <=> Uracil + 2-Deoxy-D-ribose 1-phosphate (R02484, EC 2.4.2.1). Catalysed by purine-nucleoside phosphorylase: A9F13_01g03707.
  (R)-S-Lactoylglutathione <=> Methylglyoxal. (R)-S-Lactoylglutathione <=> Glutathione + Methylglyoxal (R02530, EC 4.4.1.5). Catalysed by lactoylglutathione lyase: A9F13_33g00154.
  N-Trimethyl-2-aminoethylphosphonate <=> CMP-N-trimethyl-2-aminoethylphosphonate. CTP + N-Trimethyl-2-aminoethylphosphonate <=> Diphosphate + CMP-N-trimethyl-2-aminoethylphosphonate (R02590, EC 2.7.7.15). Catalysed by choline-phosphate cytidylyltransferase: A9F13_21g00891.
  beta-D-Fructose 6-phosphate <=> alpha-D-Glucose 6-phosphate. alpha-D-Glucose 6-phosphate <=> beta-D-Fructose 6-phosphate (R02740, EC 5.3.1.9). Catalysed by glucose-6-phosphate isomerase: A9F13_09g02002.
  3-Oxoacyl-[acyl-carrier protein] <=> (3R)-3-Hydroxyacyl-[acyl-carrier protein]. (3R)-3-Hydroxyacyl-[acyl-carrier protein] + NADP+ <=> 3-Oxoacyl-[acyl-carrier protein] + NADPH + H+ (R02767, EC 1.1.1.100). Catalysed by 3-oxoacyl-[acyl-carrier protein] reductase: A9F13_12g00638.
  (3R)-3-Hydroxyacyl-[acyl-carrier protein] <=> trans-2,3-Dehydroacyl-[acyl-carrier protein]. (3R)-3-Hydroxyacyl-[acyl-carrier protein] <=> trans-2,3-Dehydroacyl-[acyl-carrier protein] + H2O (R10208, EC 4.2.1.-). Catalysed by 3-hydroxyacyl-thioester dehydratase, fungi type: A9F13_03g01969.
  XTP <=> Xanthosine 5'-phosphate. XTP + H2O <=> Xanthosine 5'-phosphate + Diphosphate (R02720, EC 3.6.1.66). Catalysed by XTP/dITP diphosphohydrolase: A9F13_01g05412.
  Pantetheine <=> Pantetheine 4'-phosphate. ATP + Pantetheine <=> ADP + Pantetheine 4'-phosphate (R02971, EC 2.7.1.33). Catalysed by type II pantothenate kinase: A9F13_22g00704.
  Leukotriene B4 <=> Leukotriene A4. Leukotriene A4 + H2O <=> Leukotriene B4 (R03057, EC 3.3.2.6). Catalysed by leukotriene-A4 hydrolase: A9F13_01g06149.
  O-Acetyl-L-homoserine <=> L-Cystathionine. O-Acetyl-L-homoserine + L-Cysteine <=> L-Cystathionine + Acetate (R03217, EC 2.5.1.48). Catalysed by cystathionine gamma-synthase: A9F13_04g00088.
  4-Trimethylammoniobutanal <=> 4-Trimethylammoniobutanoate. 4-Trimethylammoniobutanal + NAD+ + H2O <=> 4-Trimethylammoniobutanoate + NADH + H+ (R03283, EC 1.2.1.3). Catalysed by aldehyde dehydrogenase (NAD+): A9F13_02g01991, A9F13_12g02299, A9F13_25g00330.
  Pseudouridine <=> Pseudouridine 5'-phosphate. ATP + Pseudouridine <=> ADP + Pseudouridine 5'-phosphate (R03315, EC 2.7.1.83). Catalysed by pseudouridylate synthase / pseudouridine kinase: A9F13_07g03707.
  N6,N6,N6-Trimethyl-L-lysine <=> (3S)-3-Hydroxy-N6,N6,N6-trimethyl-L-lysine. N6,N6,N6-Trimethyl-L-lysine + 2-Oxoglutarate + Oxygen <=> (3S)-3-Hydroxy-N6,N6,N6-trimethyl-L-lysine + Succinate + CO2 (R03451, EC 1.14.11.8). Catalysed by trimethyllysine dioxygenase: A9F13_09g01947.
  2-Hydroxyglutarate <=> 2-Oxoglutarate. 2-Hydroxyglutarate + FAD <=> 2-Oxoglutarate + FADH2 (R03534, EC 1.1.99.2). Catalysed by 2-hydroxyglutarate dehydrogenase: A9F13_21g00242.
  3'-AMP <=> Adenosine. 3'-AMP + H2O <=> Adenosine + Orthophosphate (R01562, EC 3.1.3.6). Catalysed by 5'/3'-nucleotidase: A9F13_05g00814.
  3'-UMP <=> Uridine. 3'-UMP + H2O <=> Uridine + Orthophosphate (R01877, EC 3.1.3.6). Catalysed by 5'/3'-nucleotidase: A9F13_05g00814.
  Carbamate <=> Carbamoyl phosphate. ATP + Carbamate <=> ADP + Carbamoyl phosphate (R01395, EC 6.3.5.5). Catalysed by carbamoyl-phosphate synthase large subunit: A9F13_08g02365; carbamoyl-phosphate synthase small subunit: A9F13_02g01793; carbamoyl-phosphate synthase / aspartate carbamoyltransferase: A9F13_11g00132.
  Linoleate <=> Phosphatidylcholine. Phosphatidylcholine + H2O <=> 1-Acyl-sn-glycero-3-phosphocholine + Linoleate (R07064, EC 3.1.1.4). Catalysed by TAG lipase / steryl ester hydrolase / phospholipase A2 / LPA acyltransferase: A9F13_15g00385.
  Glutaminyl-tRNA <=> L-Glutamine. ATP + L-Glutamine + tRNA(Gln) <=> AMP + Diphosphate + Glutaminyl-tRNA (R03652, EC 6.1.1.18). Catalysed by glutaminyl-tRNA synthetase: A9F13_04g00825.
  Aminoacetone <=> Methylglyoxal. Aminoacetone + H2O + Oxygen <=> Methylglyoxal + Ammonia + Hydrogen peroxide (R02529, EC 1.4.3.21). Catalysed by primary-amine oxidase: A9F13_05g01507, A9F13_10g00308.
  Phylloquinone <=> Phylloquinol. Phylloquinone + NADH + H+ <=> Phylloquinol + NAD+ (R03816, EC 1.6.5.2). Catalysed by NAD(P)H dehydrogenase (quinone): A9F13_15g01595, A9F13_22g00418, A9F13_22g00429.
  Tryparedoxin <=> Tryparedoxin disulfide. 2'-Deoxyribonucleoside diphosphate + Tryparedoxin disulfide + H2O <=> Ribonucleoside diphosphate + Tryparedoxin (R08363, EC 1.17.4.1). Catalysed by ribonucleoside-diphosphate reductase subunit M1: A9F13_13g00308, A9F13_28g00429; ribonucleoside-diphosphate reductase subunit M2: A9F13_10g02387.
  Protein lysine <=> Protein N6-methyl-L-lysine. Protein lysine + S-Adenosyl-L-methionine <=> Protein N6-methyl-L-lysine + S-Adenosyl-L-homocysteine (R03875, EC 2.1.1.354, 2.1.1.359, 2.1.1.360, 2.1.1.59). Catalysed by [histone H3]-lysine4 N-trimethyltransferase SETD1: A9F13_01g01903; [histone H3]-lysine79 N-trimethyltransferase: A9F13_06g00440; [cytochrome c]-lysine N-methyltransferase: A9F13_06g03619; [histone H3]-lysine36 N-trimethyltransferase: A9F13_03g00924.
  Protein N6-methyl-L-lysine <=> Protein N6,N6-dimethyl-L-lysine. S-Adenosyl-L-methionine + Protein N6-methyl-L-lysine <=> S-Adenosyl-L-homocysteine + Protein N6,N6-dimethyl-L-lysine (R04866, EC 2.1.1.354, 2.1.1.359, 2.1.1.360, 2.1.1.59). Catalysed by [histone H3]-lysine4 N-trimethyltransferase SETD1: A9F13_01g01903; [histone H3]-lysine79 N-trimethyltransferase: A9F13_06g00440; [cytochrome c]-lysine N-methyltransferase: A9F13_06g03619; [histone H3]-lysine36 N-trimethyltransferase: A9F13_03g00924.
  Protein N6,N6-dimethyl-L-lysine <=> Protein N6,N6,N6-trimethyl-L-lysine. S-Adenosyl-L-methionine + Protein N6,N6-dimethyl-L-lysine <=> S-Adenosyl-L-homocysteine + Protein N6,N6,N6-trimethyl-L-lysine (R04867, EC 2.1.1.354, 2.1.1.359, 2.1.1.360, 2.1.1.59). Catalysed by [histone H3]-lysine4 N-trimethyltransferase SETD1: A9F13_01g01903; [histone H3]-lysine79 N-trimethyltransferase: A9F13_06g00440; [cytochrome c]-lysine N-methyltransferase: A9F13_06g03619; [histone H3]-lysine36 N-trimethyltransferase: A9F13_03g00924.
  Glutaminyl-tRNA <=> L-Glutamyl-tRNA(Gln). Glutaminyl-tRNA + L-Glutamate + Orthophosphate + ADP <=> L-Glutamyl-tRNA(Gln) + L-Glutamine + ATP + H2O (R03905, EC 6.3.5.7). Catalysed by aspartyl-tRNA(Asn)/glutamyl-tRNA(Gln) amidotransferase subunit A: A9F13_21g00726; aspartyl-tRNA(Asn)/glutamyl-tRNA(Gln) amidotransferase subunit B: A9F13_24g00572; glutamyl-tRNA(Gln) amidotransferase subunit F: A9F13_12g01496.
  3'-CMP <=> Cytidine. 3'-CMP + H2O <=> Cytidine + Orthophosphate (R02370, EC 3.1.3.6). Catalysed by 5'/3'-nucleotidase: A9F13_05g00814.
  Globoside <=> alpha-D-Galactosyl-(1->4)-beta-D-galactosyl-(1->4)-beta-D-glucosyl-(1<->1)-ceramide. alpha-D-Galactosyl-(1->4)-beta-D-galactosyl-(1->4)-beta-D-glucosyl-(1<->1)-ceramide + N-Acetyl-D-galactosamine <=> Globoside + H2O (R04184, EC 3.2.1.52). Catalysed by hexosaminidase: A9F13_26g00088.
  2-Aminoethylphosphonate <=> CMP-2-aminoethylphosphonate. CTP + 2-Aminoethylphosphonate <=> Diphosphate + CMP-2-aminoethylphosphonate (R04247, EC 2.7.7.14). Catalysed by ethanolamine-phosphate cytidylyltransferase: A9F13_06g01320.
  CMP-2-aminoethylphosphonate <=> Diacylglyceryl-2-aminoethylphosphonate. CMP-2-aminoethylphosphonate + 1,2-Diacyl-sn-glycerol <=> CMP + Diacylglyceryl-2-aminoethylphosphonate (R04920, EC 2.7.8.1). Catalysed by ethanolaminephosphotransferase: A9F13_01g05214.
  O-1-Alk-1-enyl-2-acyl-sn-glycero-3-phosphoethanolamine <=> 1-Alkenyl-2-acylglycerol. O-1-Alk-1-enyl-2-acyl-sn-glycero-3-phosphoethanolamine + CMP <=> 1-Alkenyl-2-acylglycerol + CDP-ethanolamine (R07384, EC 2.7.8.1). Catalysed by ethanolaminephosphotransferase: A9F13_01g05214.
  O-1-Alk-1-enyl-2-acyl-sn-glycero-3-phosphoethanolamine <=> 2-Acyl-1-(1-alkenyl)-sn-glycero-3-phosphate. O-1-Alk-1-enyl-2-acyl-sn-glycero-3-phosphoethanolamine + H2O <=> 2-Acyl-1-(1-alkenyl)-sn-glycero-3-phosphate + Ethanolamine (R07385, EC 3.1.4.4). Catalysed by phospholipase D1/2: A9F13_05g00396.
  N-Acetyl-D-galactosaminyl-(N-acetylneuraminyl)-D-galactosyl-D-glucosylceramide <=> GM3. N-Acetyl-D-galactosaminyl-(N-acetylneuraminyl)-D-galactosyl-D-glucosylceramide + H2O <=> GM3 + N-Acetyl-D-galactosamine (R04586, EC 3.2.1.52). Catalysed by hexosaminidase: A9F13_26g00088.
  5-Hydroxyindoleacetaldehyde <=> 5-Hydroxyindoleacetate. 5-Hydroxyindoleacetaldehyde + NAD+ + H2O <=> 5-Hydroxyindoleacetate + H+ + NADH (R04903, EC 1.2.1.3). Catalysed by aldehyde dehydrogenase (NAD+): A9F13_02g01991, A9F13_12g02299, A9F13_25g00330.
  Se-Methyl-L-selenocysteine <=> Methaneselenol. Se-Methyl-L-selenocysteine + H2O <=> Pyruvate + Ammonia + Methaneselenol (R09366, EC 4.4.1.1). Catalysed by cystathionine gamma-lyase: A9F13_07g00462.
  L-Selenocysteine <=> L-Selenocystathionine. O-Phosphorylhomoserine + L-Selenocysteine <=> L-Selenocystathionine + Orthophosphate (R04944, EC 2.5.1.48). Catalysed by cystathionine gamma-synthase: A9F13_04g00088.
  L-Selenocystathionine <=> Selenohomocysteine. L-Selenocystathionine + H2O <=> Selenohomocysteine + Ammonia + Pyruvate (R04941, EC 4.4.1.13). Catalysed by cysteine-S-conjugate beta-lyase: A9F13_10g00495.
  Selenohomocysteine <=> L-Selenomethionine. Selenohomocysteine + 5-Methyltetrahydropteroyltri-L-glutamate <=> L-Selenomethionine + Tetrahydropteroyltri-L-glutamate (R09365, EC 2.1.1.14). Catalysed by 5-methyltetrahydropteroyltriglutamate--homocysteine methyltransferase: A9F13_08g02035.
  L-Selenomethionine <=> Methaneselenol. L-Selenomethionine + H2O <=> Methaneselenol + Ammonia + 2-Oxobutanoate (R04770, EC 4.4.1.1). Catalysed by cystathionine gamma-lyase: A9F13_07g00462.
  L-Selenomethionine <=> Selenomethionyl-tRNA(Met). ATP + L-Selenomethionine + tRNA(Met) <=> AMP + Diphosphate + Selenomethionyl-tRNA(Met) (R04773, EC 6.1.1.10). Catalysed by methionyl-tRNA synthetase: A9F13_21g00737, A9F13_21g00803.
  L-Selenocysteine <=> L-Selenocystathionine. O-Succinyl-L-homoserine + L-Selenocysteine <=> L-Selenocystathionine + Succinate (R04946, EC 2.5.1.48). Catalysed by cystathionine gamma-synthase: A9F13_04g00088.
  GA2 <=> Lactosylceramide. GA2 + H2O <=> Lactosylceramide + N-Acetyl-D-galactosamine (R03492, EC 3.2.1.52). Catalysed by hexosaminidase: A9F13_26g00088.
  Guanosine 3'-phosphate <=> Guanosine. Guanosine 3'-phosphate + H2O <=> Guanosine + Orthophosphate (R02148, EC 3.1.3.6). Catalysed by 5'/3'-nucleotidase: A9F13_05g00814.
  trans-3-Chloroacrylic acid <=> trans-3-Chloroallyl aldehyde. trans-3-Chloroallyl aldehyde + H2O <=> trans-3-Chloroacrylic acid + 2 H+ (R05237, EC 1.2.1.3). Catalysed by aldehyde dehydrogenase (NAD+): A9F13_02g01991, A9F13_12g02299, A9F13_25g00330.
  trans-3-Chloroallyl aldehyde <=> trans-3-Chloro-2-propene-1-ol. trans-3-Chloro-2-propene-1-ol + NAD+ <=> trans-3-Chloroallyl aldehyde + NADH + H+ (R05233, EC 1.1.1.1). Catalysed by S-(hydroxymethyl)glutathione dehydrogenase / alcohol dehydrogenase: A9F13_05g01584; alcohol dehydrogenase, propanol-preferring: A9F13_03g01386, A9F13_08g00275, A9F13_20g01045, A9F13_21g00374.
  cis-3-Chloroacrylic acid <=> cis-3-Chloroallyl aldehyde. cis-3-Chloroallyl aldehyde + H2O <=> cis-3-Chloroacrylic acid + 2 H+ (R05238, EC 1.2.1.3). Catalysed by aldehyde dehydrogenase (NAD+): A9F13_02g01991, A9F13_12g02299, A9F13_25g00330.
  cis-3-Chloroallyl aldehyde <=> cis-3-Chloro-2-propene-1-ol. cis-3-Chloro-2-propene-1-ol + NAD+ <=> cis-3-Chloroallyl aldehyde + NADH + H+ (R05234, EC 1.1.1.1). Catalysed by S-(hydroxymethyl)glutathione dehydrogenase / alcohol dehydrogenase: A9F13_05g01584; alcohol dehydrogenase, propanol-preferring: A9F13_03g01386, A9F13_08g00275, A9F13_20g01045, A9F13_21g00374.
  Chloroacetic acid <=> Chloroacetaldehyde. Chloroacetaldehyde + NAD+ + H2O <=> Chloroacetic acid + NADH + H+ (R05286, EC 1.2.1.3). Catalysed by aldehyde dehydrogenase (NAD+): A9F13_02g01991, A9F13_12g02299, A9F13_25g00330.
  1-Phosphatidyl-1D-myo-inositol 3,5-bisphosphate <=> 1-Phosphatidyl-1D-myo-inositol 3-phosphate. ATP + 1-Phosphatidyl-1D-myo-inositol 3-phosphate <=> ADP + 1-Phosphatidyl-1D-myo-inositol 3,5-bisphosphate (R05802, EC 2.7.1.150). Catalysed by 1-phosphatidylinositol-3-phosphate 5-kinase: A9F13_08g01254.
  L-Allothreonine <=> Glycine. L-Allothreonine <=> Glycine + Acetaldehyde (R06171, EC 4.1.2.48). Catalysed by threonine aldolase: A9F13_03g02673, A9F13_14g00528.
  D-Arabitol <=> D-Ribulose. D-Arabitol + NAD+ <=> D-Ribulose + NADH + H+ (R07134, EC 1.1.1.250). Catalysed by D-arabinitol 2-dehydrogenase: A9F13_08g01892.
  D-Sorbitol <=> L-Sorbose. D-Sorbitol + NADP+ <=> L-Sorbose + NADPH + H+ (R07346, EC 1.1.1.289). Catalysed by sorbose reductase: A9F13_01g04004, A9F13_01g07997.
  1-(1-Alkenyl)-sn-glycero-3-phosphoethanolamine <=> O-1-Alk-1-enyl-2-acyl-sn-glycero-3-phosphoethanolamine. O-1-Alk-1-enyl-2-acyl-sn-glycero-3-phosphoethanolamine + H2O <=> 1-(1-Alkenyl)-sn-glycero-3-phosphoethanolamine + Carboxylate (R07379, EC 3.1.1.4). Catalysed by TAG lipase / steryl ester hydrolase / phospholipase A2 / LPA acyltransferase: A9F13_15g00385.
  Phosphatidylinositol-3,4,5-trisphosphate <=> 1-Phosphatidyl-1D-myo-inositol 3,4-bisphosphate. Phosphatidylinositol-3,4,5-trisphosphate + H2O <=> 1-Phosphatidyl-1D-myo-inositol 3,4-bisphosphate + Orthophosphate (R09827, EC 3.1.3.36). Catalysed by synaptojanin: A9F13_15g01397, A9F13_26g00286.
  Linamarin <=> Acetone cyanohydrin. Linamarin + H2O <=> Acetone cyanohydrin + beta-D-Glucose (R10040, EC 3.2.1.21). Catalysed by beta-glucosidase: A9F13_02g01727, A9F13_09g02464, A9F13_10g00264.
  L-Rhamnose <=> L-Rhamnono-1,4-lactone. L-Rhamnose + NADP+ <=> L-Rhamnono-1,4-lactone + NADPH + H+ (R10788, EC 1.1.1.377, 1.1.1.378). Catalysed by L-rhamnose 1-dehydrogenase: A9F13_18g00385.
  Very-long-chain (3R)-3-hydroxyacyl-CoA <=> Very-long-chain 3-oxoacyl-CoA. Very-long-chain (3R)-3-hydroxyacyl-CoA + NADP+ <=> Very-long-chain 3-oxoacyl-CoA + NADPH + H+ (R10826, EC 1.1.1.330). Catalysed by 17beta-estradiol 17-dehydrogenase / very-long-chain 3-oxoacyl-CoA reductase: A9F13_14g01166.
  Very-long-chain (3R)-3-hydroxyacyl-CoA <=> Very-long-chain trans-2,3-dehydroacyl-CoA. Very-long-chain (3R)-3-hydroxyacyl-CoA <=> Very-long-chain trans-2,3-dehydroacyl-CoA + H2O (R10827, EC 4.2.1.134). Catalysed by very-long-chain (3R)-3-hydroxyacyl-CoA dehydratase: A9F13_08g02574.
  L-Allothreonine <=> L-2-Amino-3-oxobutanoic acid. L-Allothreonine + NADP+ <=> L-2-Amino-3-oxobutanoic acid + NADPH + H+ (R10851, EC 1.1.1.381). Catalysed by 3-hydroxy acid dehydrogenase / malonic semialdehyde reductase: A9F13_02g01826.
  1-Phosphatidyl-1D-myo-inositol 3,5-bisphosphate <=> 1-Phosphatidyl-1D-myo-inositol 5-phosphate. 1-Phosphatidyl-1D-myo-inositol 3,5-bisphosphate + H2O <=> 1-Phosphatidyl-1D-myo-inositol 5-phosphate + Orthophosphate (R10928, EC 3.1.3.95). Catalysed by myotubularin-related protein 6/7/8: A9F13_10g00891.
  (S)-2-Aminobutanoate <=> 2-Oxobutanoate. (S)-2-Aminobutanoate + 2-Oxoglutarate <=> 2-Oxobutanoate + L-Glutamate (R10991, EC 2.6.1.42). Catalysed by branched-chain amino acid aminotransferase: A9F13_08g02541.
  (S)-2-Aminobutanoate <=> gamma-L-Glutamyl-L-2-aminobutyrate. ATP + L-Glutamate + (S)-2-Aminobutanoate <=> ADP + Orthophosphate + gamma-L-Glutamyl-L-2-aminobutyrate (R10993, EC 6.3.2.2). Catalysed by glutamate---cysteine ligase catalytic subunit: A9F13_05g00715.
  gamma-L-Glutamyl-L-2-aminobutyrate <=> Ophthalmate. ATP + gamma-L-Glutamyl-L-2-aminobutyrate + Glycine <=> ADP + Orthophosphate + Ophthalmate (R10994, EC 6.3.2.3). Catalysed by glutathione synthase: A9F13_10g02013.
  L-Rhamnose <=> L-Rhamnono-1,4-lactone. L-Rhamnose + NAD+ <=> L-Rhamnono-1,4-lactone + NADH + H+ (R10995, EC 1.1.1.378). Catalysed by L-rhamnose 1-dehydrogenase: A9F13_18g00385.
  1-Phosphatidyl-1D-myo-inositol 3,5-bisphosphate <=> 1-Phosphatidyl-1D-myo-inositol 3-phosphate. 1-Phosphatidyl-1D-myo-inositol 3,5-bisphosphate + H2O <=> 1-Phosphatidyl-1D-myo-inositol 3-phosphate + Orthophosphate (R12124, EC 3.1.3.-). Catalysed by phosphatidylinositol 3,5-bisphosphate 5-phosphatase: A9F13_23g00627.
  Polyprenol <=> Dolichol. Dolichol + NADP+ <=> Polyprenol + NADPH + H+ (R12299, EC 1.3.1.94). Catalysed by 3-oxo-5-alpha-steroid 4-dehydrogenase 3 / polyprenol reductase: A9F13_04g03520.
  Dolichol <=> Dolichyl phosphate. CTP + Dolichol <=> CDP + Dolichyl phosphate (R01018, EC 2.7.1.108). Catalysed by dolichol kinase: A9F13_24g00143.
  Dolichal <=> ditrans,polycis-Polyprenal. Dolichal + NADP+ <=> ditrans,polycis-Polyprenal + NADPH + H+ (R13444, EC 1.3.1.94). Catalysed by 3-oxo-5-alpha-steroid 4-dehydrogenase 3 / polyprenol reductase: A9F13_04g03520.
  C22972 <=> C22966 + Hexadecanoic acid. C22972 + H2O <=> C22966 + Hexadecanoic acid (R12687, EC 3.-.-.-). Catalysed by GPI inositol-deacylase: A9F13_28g00088.
  C22966 <=> C22967. C22966 + H2O <=> C22967 + Unsaturated fatty acid (R13395, EC 3.1.1.-). Catalysed by post-GPI attachment to proteins factor 3: A9F13_05g00099, A9F13_07g02420.
  Daidzin <=> Daidzein. Daidzin + H2O <=> Daidzein + beta-D-Glucose (R13051, EC 3.2.1.21). Catalysed by beta-glucosidase: A9F13_02g01727, A9F13_09g02464, A9F13_10g00264.
  beta-D-Fructose 2,6-bisphosphate <=> D-Fructose 6-phosphate. ATP + D-Fructose 6-phosphate <=> ADP + beta-D-Fructose 2,6-bisphosphate (R13202, EC 2.7.1.105). Catalysed by 6-phosphofructo-2-kinase: A9F13_03g01914, A9F13_07g01342.
  Acyl-[acyl-carrier protein] + Malonyl-[acyl-carrier protein] <=> 3-Oxoacyl-[acyl-carrier protein] + CO2 + Acyl-carrier protein (R02768, EC 2.3.1.179). Catalysed by 3-oxoacyl-[acyl-carrier-protein] synthase II: A9F13_02g03454.

[Other genes on the map]
  A9F13_16g01001: putative cytochrome b-c1 complex subunit [K00411; EC 7.1.1.8]
  cob (16792574): apocytochrome b [K00412]
  A9F13_07g00473: putative ubiquinol--cytochrome-c reductase catalytic subunit [K00413]
  A9F13_17g00220: putative ubiquinol--cytochrome-c reductase subunit [K00414]
  A9F13_03g00616: putative cytochrome b-c1 complex subunit [K00415]
  A9F13_13g02123: putative ubiquinol--cytochrome-c reductase subunit [K00416]
  A9F13_03g02739: putative cytochrome b-c1 complex subunit [K00417]
  A9F13_07g02585: putative ubiquinol--cytochrome-c reductase subunit [K00418]
  A9F13_03g02464: putative ubiquinol--cytochrome-c reductase subunit [K00419]
  A9F13_01g04125: putative ubiquinol--cytochrome-c reductase subunit [K00420]
  A9F13_05g01232: putative acyl-CoA desaturase [K00507; EC 1.14.19.1]
  A9F13_20g01100: putative acyl-CoA desaturase [K00507; EC 1.14.19.1]
  A9F13_06g01474: putative plasma membrane ATPase [K01535; EC 7.1.2.1]
  A9F13_23g00275: putative F1F0 ATP synthase subunit [K01549]
  atp8 (16792576): ATP synthase F0 subunit 8 [K02125]
  atp6 (16792575): ATP synthase F0 subunit 6 [K02126]
  A9F13_07g02717: putative F1F0 ATP synthase subunit [K02127]
  atp9 (16792570): ATP synthase F0 subunit 9 [K02128]
  A9F13_06g00209: putative ATP synthase subunit [K02132]
  A9F13_08g00858: putative ATP synthase subunit [K02133; EC 7.1.2.2]
  A9F13_01g07095: putative F1F0 ATP synthase subunit [K02134]
  A9F13_20g00451: putative ATP synthase subunit [K02135]
  A9F13_01g01826: putative ATP synthase subunit gamma [K02136]
  A9F13_15g00319: putative F1F0 ATP synthase subunit [K02137]
  A9F13_07g02805: putative F1F0 ATP synthase subunit [K02138]
  A9F13_07g02200: putative F1F0 ATP synthase subunit [K02139]
  A9F13_12g00308: putative F1F0 ATP synthase subunit [K02140]
  A9F13_13g00693: putative F1F0 ATP synthase subunit [K02141]
  A9F13_01g07887: putative F1F0 ATP synthase subunit [K02142]
  A9F13_11g00759: putative f1F0 ATP synthase subunit [K02143]
  A9F13_13g00297: hypothetical protein [K02143]
  A9F13_01g01023: putative H(+)-transporting V1 sector ATPase subunit [K02144]
  A9F13_02g03003: putative H(+)-transporting V1 sector ATPase subunit [K02145; EC 7.1.2.2]
  A9F13_08g00561: putative H(+)-transporting V0 sector ATPase subunit [K02146]
  A9F13_17g01210: putative V-type proton ATPase subunit [K02147]
  A9F13_07g01199: putative H(+)-transporting V1 sector ATPase subunit [K02148]
  A9F13_15g01452: putative V-type proton ATPase subunit [K02149]
  A9F13_01g04884: putative H(+)-transporting V1 sector ATPase subunit [K02150]
  A9F13_09g01419: putative V-type proton ATPase subunit [K02151]
  A9F13_11g01804: putative H(+)-transporting V1 sector ATPase subunit [K02152]
  A9F13_03g01782: putative H(+)-transporting V0 sector ATPase subunit [K02153]
  A9F13_07g03014: putative V-type proton ATPase subunit [K02154]
  A9F13_10g00143: putative V-type proton ATPase subunit [K02154]
  A9F13_09g00297: putative V-type proton ATPase proteolipid subunit [K02155]
  A9F13_16g00957: putative V-type proton ATPase proteolipid subunit [K02155]
  cox1 (16792614): cytochrome c oxidase subunit 1 [K02256; EC 7.1.1.9]
  A9F13_12g01925: putative cytochrome c oxidase assembly protein [K02258]
  cox2 (16792604): cytochrome c oxidase subunit 2 [K02261]
  cox3 (16792595): cytochrome c oxidase subunit 3 [K02262]
  A9F13_01g02970: putative cytochrome c oxidase subunit [K02263]
  A9F13_23g00198: putative cytochrome c oxidase subunit [K02264]
  A9F13_12g01100: putative cytochrome c oxidase subunit [K02265]
  A9F13_12g01067: putative cytochrome c oxidase subunit [K02266]
  A9F13_03g00231: putative cytochrome c oxidase subunit [K02267]
  A9F13_02g02189: putative cytochrome c oxidase subunit [K02269]
  A9F13_07g02783: putative cytochrome c oxidase subunit [K02269]
  A9F13_02g02178: putative cytochrome c oxidase subunit [K02272]
  A9F13_18g00209: putative glucosamine-6-phosphate isomerase [K02564; EC 3.5.99.6]
  A9F13_07g03212: putative MFS transporter, PAT family [K03372; EC 2.3.1.-]
  A9F13_11g00968: putative V-type proton ATPase proteolipid subunit [K03661]
  A9F13_04g02673: putative NADH-ubiquinone reductase (H(+)-translocating) [K03885; EC 1.6.5.9]
  A9F13_01g01892: putative NADH-ubiquinone oxidoreductase subunit [K03937]
  A9F13_15g01001: putative lactobacillus shifted protein [K03939]
  A9F13_04g02431: putative NADH-ubiquinone oxidoreductase subunit [K03946]
  A9F13_11g02156: putative NADH-ubiquinone oxidoreductase subunit [K03949]
  A9F13_04g00341: putative NADH-ubiquinone oxidoreductase subunit [K03950]
  A9F13_03g00418: putative NADH-ubiquinone oxidoreductase [K03952]
  A9F13_02g03025: putative protein-lysine N-methyltransferase [K03953]
  A9F13_01g04136: putative acyl carrier protein [K03955]
  A9F13_20g00924: putative acyl carrier protein [K03955]
  A9F13_05g03377: hypothetical protein [K03959]
  A9F13_16g00495: hypothetical protein [K03963]
  A9F13_11g01782: hypothetical protein [K03964]
  A9F13_03g02816: putative histone H2B [K03965]
  A9F13_17g01111: putative GPI-anchor transamidase subunit [K05289]
  A9F13_17g01177: putative GPI transamidase component [K05291]
  A9F13_21g00176: putative GPI-anchor transamidase subunit [K05292]
  A9F13_03g00627: putative GPI-anchor transamidase subunit [K05293]
  A9F13_02g02673: putative mannan polymerase complex subunit [K05529; EC 2.4.1.232]
  A9F13_08g00187: putative mannan polymerase I complex subunit [K05530; EC 2.4.1.-]
  A9F13_03g01034: putative alpha-1,6-mannosyltransferase [K05531; EC 2.4.1.-]
  A9F13_13g01452: putative alpha-1,6-mannosyltransferase [K05532; EC 2.4.1.-]
  A9F13_12g00990: putative mannan polymerase II complex ANP1 subunit [K05533; EC 2.4.1.-]
  A9F13_04g03168: putative alpha-1,6-mannosyltransferase [K05534; EC 2.4.1.-]
  A9F13_25g00286: putative alpha-1,2-mannosyltransferase [K05535; EC 2.4.1.-]
  A9F13_05g03443: putative alpha-1,3-mannosyltransferase [K05538; EC 2.4.1.-]
  A9F13_07g00979: putative alpha-1,3-mannosyltransferase [K05538; EC 2.4.1.-]
  A9F13_18g00715: putative cytochrome c [K08738]
  A9F13_13g00209: putative delta(12) fatty acid desaturase [K10256; EC 1.14.19.6, 1.14.19.22]
  A9F13_07g01881: putative NADH dehydrogenase [ubiquinone] subcomplex subunit [K11352]
  A9F13_23g00704: putative mitochondrial distribution and morphology protein [K11353]
  A9F13_26g00572: putative fructose-2,6-bisphosphatase [K19029; EC 2.7.1.105, 3.1.3.46]
  A9F13_13g01540: putative bifunctional fructose-2,6-bisphosphate 2-phosphatase/6-phosphofructo-2-kinase [K19030; EC 2.7.1.105, 3.1.3.46]
  A9F13_01g04697: putative trehalose 6-phosphate synthase/phosphatase complex subunit [K22337]
  A9F13_02g00583: putative delta(12) fatty acid desaturase [K23006; EC 1.14.19.-]
  A9F13_01g09669: putative O-acyltransferase [K25162]
  A9F13_01g01848: hypothetical protein [K27881]

[Modules complete in this genome]
  Valine/isoleucine biosynthesis, pyruvate => valine / 2-oxobutanoate => isoleucine (M00019)
  Serine biosynthesis, glycerate-3P => serine (M00020)
  Shikimate pathway, phosphoenolpyruvate + erythrose-4P => chorismate (M00022)
  Tryptophan biosynthesis, chorismate => tryptophan (M00023)
  Phenylalanine biosynthesis, chorismate => phenylpyruvate => phenylalanine (M00024)
  Tyrosine biosynthesis, chorismate => HPP => tyrosine (M00025)
  GABA (gamma-Aminobutyrate) shunt (M00027)
  C10-C20 isoprenoid biosynthesis, non-plant eukaryotes (M00367)
  Histidine biosynthesis, PRPP => histidine (M00026)
  Ornithine biosynthesis, glutamate => ornithine (M00028)
  Lysine biosynthesis, AAA pathway, 2-oxoglutarate => 2-aminoadipate => lysine (M00030)
  Ubiquinone biosynthesis, eukaryotes, 4-hydroxybenzoate + polyprenyl-PP => ubiquinone (M00128)
  De novo purine biosynthesis, PRPP + glutamine => IMP (M00048)
  Adenine ribonucleotide biosynthesis, IMP => ADP,ATP (M00049)
  Guanine ribonucleotide biosynthesis, IMP => GDP,GTP (M00050)
  Pyrimidine ribonucleotide biosynthesis, UMP => UDP/UTP,CDP/CTP (M00052)
  Polyamine biosynthesis, arginine => ornithine => putrescine (M00134)
  Deoxyribonucleotide biosynthesis, ADP/GDP/CDP/UDP => dATP/dGTP/dCTP/dUTP (M00053)
  Methionine salvage pathway (M00034)
  beta-Oxidation, acyl-CoA synthesis (M00086)
  C1-unit interconversion, eukaryotes (M00141)
  NADH:ubiquinone oxidoreductase, mitochondria (M00142)
  N-glycan precursor biosynthesis (M00055)
  Cysteine biosynthesis, homocysteine + serine => cysteine (M00338)
  Succinate dehydrogenase (ubiquinone) (M00148)
  Citrate cycle, first carbon oxidation, oxaloacetate => 2-oxoglutarate (M00010)
  Citrate cycle, second carbon oxidation, 2-oxoglutarate => oxaloacetate (M00011)
  Glyoxylate cycle (M00012)
  Glycolysis, core module involving three-carbon compounds (M00002)
  Gluconeogenesis, oxaloacetate => fructose-6P (M00003)
  Pentose phosphate pathway (Pentose phosphate cycle) (M00004)
  PRPP biosynthesis, ribose-5P => PRPP (M00005)
  Lysine biosynthesis, 2-oxoglutarate => 2-oxoadipate (M00433)
  Pentose phosphate pathway, oxidative phase, glucose-6P => ribulose-5P (M00006)
  Glycolysis (Embden-Meyerhof pathway), glucose => pyruvate (M00001)
  Fatty acid elongation in endoplasmic reticulum (M00415)
  Pentose phosphate pathway, non-oxidative phase, fructose-6P => ribose-5P (M00007)
  Citrate cycle (TCA cycle, Krebs cycle) (M00009)
  Ergocalciferol biosynthesis, FPP => ergosterol/ergocalciferol (M00102)
  Malonate semialdehyde pathway, propanoyl-CoA => acetyl-CoA (M00013)
  Proline biosynthesis, glutamate => proline (M00015)
  Methionine biosynthesis, aspartate => homoserine => methionine (M00017)
  Threonine biosynthesis, aspartate => homoserine => threonine (M00018)
  Coenzyme A biosynthesis, pantothenate => CoA (M00120)
  C5 isoprenoid biosynthesis, mevalonate pathway (M00095)
  Acylglycerol degradation (M00098)
  Sphingosine degradation (M00100)
  Assimilatory sulfate reduction, sulfate => H2S (M00176)
  Cytochrome bc1 complex respiratory unit (M00151)
  Cytochrome bc1 complex (M00152)
  UDP-Glc biosynthesis, Glc => UDP-Glc (M00549)
  Glycine cleavage system (M00621)
  Galactose degradation, Leloir pathway, galactose => alpha-D-glucose-1P (M00632)
  UDP-Gal biosynthesis, Gal => UDP-Gal (M00554)
  N-glycosylation by oligosaccharyltransferase (M00072)
  Isoleucine biosynthesis, threonine => 2-oxobutanoate => isoleucine (M00570)
  F-type ATPase, eukaryotes (M00158)
  Leucine biosynthesis, 2-oxoisovalerate => 2-oxoisocaproate (M00432)
  Fatty acid biosynthesis, initiation (M00082)
  Fatty acid biosynthesis, elongation (M00083)
  Pyruvate oxidation, pyruvate => acetyl-CoA (M00307)
  Phosphatidylcholine (PC) biosynthesis, PE => PC (M00091)
  Phosphatidylethanolamine (PE) biosynthesis, ethanolamine => PE (M00092)
  Phosphatidylethanolamine (PE) biosynthesis, PA => PS => PE (M00093)
  Ceramide biosynthesis (M00094)
  Heme biosynthesis, animals and fungi, glycine => heme (M00868)
  Fatty acid biosynthesis in mitochondria, fungi (M00874)
  Arginine biosynthesis, ornithine => arginine (M00844)
  Glycogen degradation, glycogen => glucose-6P (M00855)
  Glycogen biosynthesis, glucose-1P => glycogen/starch (M00854)
  Lipoic acid biosynthesis, eukaryotes, octanoyl-ACP => dihydrolipoyl-H (M00882)
  Lipoic acid biosynthesis, octanoyl-CoA => dihydrolipoyl-E2 (M00884)
  UDP-GlcNAc biosynthesis, eukaryotes, Fru-6P => UDP-GlcNAc (M00892)
  Pyrimidine deoxyribonucleotide biosynthesis, UDP => dTTP (M00938)
  Proline degradation, proline => glutamate (M00970)
  Proline metabolism (M00972)
  Riboflavin biosynthesis, fungi, GTP => riboflavin/FMN/FAD (M00911)
  Pantothenate biosynthesis, 2-oxoisovalerate/spermine => pantothenate (M00913)
  NAD biosynthesis, tryptophan => quinolinate => NAD (M00912)
  GDP-Man biosynthesis, Man => GDP-Man (M01015)
  GDP-Man biosynthesis, Fru-6P => GDP-Man (M01000)

[Related pathways]
  Glycolysis / Gluconeogenesis; Citrate cycle (TCA cycle); Pentose phosphate pathway; Pentose and glucuronate interconversions; Fructose and mannose metabolism; Galactose metabolism; Ascorbate and aldarate metabolism; Fatty acid biosynthesis; Fatty acid elongation; Fatty acid degradation; Steroid biosynthesis; Ubiquinone and other terpenoid-quinone biosynthesis; Oxidative phosphorylation; Arginine biosynthesis; Purine metabolism; Pyrimidine metabolism; Alanine, aspartate and glutamate metabolism; Glycine, serine and threonine metabolism; Monobactam biosynthesis; Cysteine and methionine metabolism; Valine, leucine and isoleucine degradation; Valine, leucine and isoleucine biosynthesis; Lysine biosynthesis; Lysine degradation; Arginine and proline metabolism; Carbapenem biosynthesis; Histidine metabolism; Tyrosine metabolism; Phenylalanine metabolism; Tryptophan metabolism; Phenylalanine, tyrosine and tryptophan biosynthesis; beta-Alanine metabolism; Taurine and hypotaurine metabolism; Phosphonate and phosphinate metabolism; Selenocompound metabolism; Cyanoamino acid metabolism; D-Amino acid metabolism; Glutathione metabolism; Starch and sucrose metabolism; N-Glycan biosynthesis; Other glycan degradation; Various types of N-glycan biosynthesis; Other types of O-glycan biosynthesis; Mannose type O-glycan biosynthesis; Amino sugar and nucleotide sugar metabolism; Glycosaminoglycan degradation; Glycerolipid metabolism; Inositol phosphate metabolism; Glycosylphosphatidylinositol (GPI)-anchor biosynthesis; Glycerophospholipid metabolism; Ether lipid metabolism; Arachidonic acid metabolism; alpha-Linolenic acid metabolism; Sphingolipid metabolism; Glycosphingolipid biosynthesis - ganglio series; Pyruvate metabolism; Glyoxylate and dicarboxylate metabolism; Propanoate metabolism; Butanoate metabolism; C5-Branched dibasic acid metabolism; One carbon pool by folate; Methane metabolism; Carbon fixation by Calvin cycle; Thiamine metabolism; Riboflavin metabolism; Vitamin B6 metabolism; Nicotinate and nicotinamide metabolism; Pantothenate and CoA biosynthesis; Biotin metabolism; Lipoic acid metabolism; Folate biosynthesis; Atrazine degradation; Porphyrin metabolism; Terpenoid backbone biosynthesis; Sesquiterpenoid and triterpenoid biosynthesis; Nitrogen metabolism; Sulfur metabolism; Biosynthesis of various plant secondary metabolites; Biosynthesis of unsaturated fatty acids
